KBase model GCF_000046705.1: Valine, leucine and isoleucine degradation
Organism: Bartonella henselae str. Houston-1
4 reactions and 2 genes.
The model file names no subsystems; reactions are grouped by the subsystem or pathway that their identifiers have in BiGG, VMH, KEGG or MetaCyc, so a group may be only a fragment of its pathway.

1. (S)-3-Hydroxyisobutyryl-CoA hydrolase (rxn03433_c0), EC 3.1.2.4
   H2O + (S)-3-Hydroxyisobutyryl-CoA => CoA + H+ + 3-Hydroxyisobutyrate  (cytosol)
   Genes: BH_RS04170

2. L-Isoleucine:2-oxoglutarate aminotransferase (rxn01575_c0), EC 2.6.1.42
   2-Oxoglutarate + L-Isoleucine <=> L-Glutamate + 3MOP  (cytosol)
   Genes: BH_RS04870

3. L-Valine:2-oxoglutarate aminotransferase (rxn00903_c0), EC 2.6.1.42, 2.6.1.6
   2-Oxoglutarate + L-Valine <=> L-Glutamate + 3-Methyl-2-oxobutanoate  (cytosol)
   Genes: BH_RS04870

4. L-Leucine:2-oxoglutarate aminotransferase (rxn00806_c0), EC 2.6.1.42, 2.6.1.6, 2.6.1.67
   2-Oxoglutarate + L-Leucine <=> L-Glutamate + 4MOP  (cytosol)
   Genes: BH_RS04870

Genes: BH_RS04170, BH_RS04870